Fatty acid metabolism - Providencia hangzhouensis
KEGG pathway phag01212
Organism: Providencia hangzhouensis (Prokaryotes > Bacteria > Enterobacteria > Providencia)
Projected from a reference pathway through KEGG orthologs, so not all of it need apply to this organism.
Class: Pathway map

[Fatty acid biosynthesis, elongation (module M00083, complete in this genome)]
(1) Acetyl-[acyl-carrier protein] + Malonyl-[acyl-carrier protein] => Acetoacetyl-[acp]. Acetyl-[acyl-carrier protein] + Malonyl-[acyl-carrier protein] <=> Acetoacetyl-[acp] + CO2 + Acyl-carrier protein (R04355, EC 2.3.1.179, 2.3.1.41). Catalysed by 3-oxoacyl-[acyl-carrier-protein] synthase I: fabB (PZ638_07950), PZ638_13845; 3-oxoacyl-[acyl-carrier-protein] synthase II: fabF (PZ638_09000), PZ638_18300.
(2) Acetoacetyl-[acp] => (3R)-3-Hydroxybutanoyl-[acyl-carrier protein]. (3R)-3-Hydroxybutanoyl-[acyl-carrier protein] + NADP+ <=> Acetoacetyl-[acp] + NADPH + H+ (R04533, EC 1.1.1.100). Catalysed by 3-oxoacyl-[acyl-carrier protein] reductase: fabG (PZ638_08990), fabG (PZ638_18200), PZ638_18285.
(3) (3R)-3-Hydroxybutanoyl-[acyl-carrier protein] => But-2-enoyl-[acyl-carrier protein]. (3R)-3-Hydroxybutanoyl-[acyl-carrier protein] <=> But-2-enoyl-[acyl-carrier protein] + H2O (R04428, EC 4.2.1.59). Catalysed by 3-hydroxyacyl-[acyl-carrier protein] dehydratase / trans-2-decenoyl-[acyl-carrier protein] isomerase: fabA (PZ638_14120); 3-hydroxyacyl-[acyl-carrier-protein] dehydratase: fabZ (PZ638_15870).
(4) But-2-enoyl-[acyl-carrier protein] => Butyryl-[acp]. Butyryl-[acp] + NAD+ <=> But-2-enoyl-[acyl-carrier protein] + NADH + H+ (R04429, EC 1.3.1.9). Catalysed by enoyl-[acyl-carrier protein] reductase / trans-2-enoyl-CoA reductase (NAD+): PZ638_12880.
(5) Butyryl-[acp] + Malonyl-[acyl-carrier protein] => 3-Oxohexanoyl-[acp]. Butyryl-[acp] + Malonyl-[acyl-carrier protein] <=> 3-Oxohexanoyl-[acp] + CO2 + Acyl-carrier protein (R04952, EC 2.3.1.179, 2.3.1.41). Catalysed by 3-oxoacyl-[acyl-carrier-protein] synthase I: fabB, PZ638_13845; 3-oxoacyl-[acyl-carrier-protein] synthase II: fabF, PZ638_18300.
(6) 3-Oxohexanoyl-[acp] => (3R)-3-Hydroxyhexanoyl-[acyl-carrier protein]. (3R)-3-Hydroxyhexanoyl-[acyl-carrier protein] + NADP+ <=> 3-Oxohexanoyl-[acp] + NADPH + H+ (R04953, EC 1.1.1.100). Catalysed by 3-oxoacyl-[acyl-carrier protein] reductase: fabG, PZ638_18285.
(7) (3R)-3-Hydroxyhexanoyl-[acyl-carrier protein] => trans-Hex-2-enoyl-[acp]. (3R)-3-Hydroxyhexanoyl-[acyl-carrier protein] <=> trans-Hex-2-enoyl-[acp] + H2O (R04954, EC 4.2.1.59). Catalysed by 3-hydroxyacyl-[acyl-carrier protein] dehydratase / trans-2-decenoyl-[acyl-carrier protein] isomerase: fabA; 3-hydroxyacyl-[acyl-carrier-protein] dehydratase: fabZ.
(8) trans-Hex-2-enoyl-[acp] => Hexanoyl-[acp]. Hexanoyl-[acp] + NAD+ <=> trans-Hex-2-enoyl-[acp] + NADH + H+ (R04955, EC 1.3.1.9). Catalysed by enoyl-[acyl-carrier protein] reductase / trans-2-enoyl-CoA reductase (NAD+): PZ638_12880.
(9) Hexanoyl-[acp] + Malonyl-[acyl-carrier protein] => 3-Oxooctanoyl-[acp]. Hexanoyl-[acp] + Malonyl-[acyl-carrier protein] <=> 3-Oxooctanoyl-[acp] + CO2 + Acyl-carrier protein (R04957, EC 2.3.1.179, 2.3.1.41). Catalysed by 3-oxoacyl-[acyl-carrier-protein] synthase I: fabB, PZ638_13845; 3-oxoacyl-[acyl-carrier-protein] synthase II: fabF, PZ638_18300.
(10) 3-Oxooctanoyl-[acp] => (3R)-3-Hydroxyoctanoyl-[acyl-carrier protein]. (3R)-3-Hydroxyoctanoyl-[acyl-carrier protein] + NADP+ <=> 3-Oxooctanoyl-[acp] + NADPH + H+ (R04536, EC 1.1.1.100). Catalysed by 3-oxoacyl-[acyl-carrier protein] reductase: fabG, PZ638_18285.
(11) (3R)-3-Hydroxyoctanoyl-[acyl-carrier protein] => trans-Oct-2-enoyl-[acp]. (3R)-3-Hydroxyoctanoyl-[acyl-carrier protein] <=> trans-Oct-2-enoyl-[acp] + H2O (R04537, EC 4.2.1.59). Catalysed by 3-hydroxyacyl-[acyl-carrier protein] dehydratase / trans-2-decenoyl-[acyl-carrier protein] isomerase: fabA; 3-hydroxyacyl-[acyl-carrier-protein] dehydratase: fabZ.
(12) trans-Oct-2-enoyl-[acp] => Octanoyl-[acp]. Octanoyl-[acp] + NAD+ <=> trans-Oct-2-enoyl-[acp] + NADH + H+ (R04958, EC 1.3.1.9). Catalysed by enoyl-[acyl-carrier protein] reductase / trans-2-enoyl-CoA reductase (NAD+): PZ638_12880.
(13) Octanoyl-[acp] + Malonyl-[acyl-carrier protein] => 3-Oxodecanoyl-[acp]. Octanoyl-[acp] + Malonyl-[acyl-carrier protein] <=> 3-Oxodecanoyl-[acp] + CO2 + Acyl-carrier protein (R04960, EC 2.3.1.179, 2.3.1.41). Catalysed by 3-oxoacyl-[acyl-carrier-protein] synthase I: fabB, PZ638_13845; 3-oxoacyl-[acyl-carrier-protein] synthase II: fabF, PZ638_18300.
(14) 3-Oxodecanoyl-[acp] => (3R)-3-Hydroxydecanoyl-[acyl-carrier protein]. (3R)-3-Hydroxydecanoyl-[acyl-carrier protein] + NADP+ <=> 3-Oxodecanoyl-[acp] + NADPH (R04534, EC 1.1.1.100). Catalysed by 3-oxoacyl-[acyl-carrier protein] reductase: fabG, PZ638_18285.
(15) (3R)-3-Hydroxydecanoyl-[acyl-carrier protein] => trans-Dec-2-enoyl-[acp]. (3R)-3-Hydroxydecanoyl-[acyl-carrier protein] <=> trans-Dec-2-enoyl-[acp] + H2O (R04535, EC 4.2.1.59). Catalysed by 3-hydroxyacyl-[acyl-carrier protein] dehydratase / trans-2-decenoyl-[acyl-carrier protein] isomerase: fabA; 3-hydroxyacyl-[acyl-carrier-protein] dehydratase: fabZ.
(16) trans-Dec-2-enoyl-[acp] => Decanoyl-[acp]. Decanoyl-[acp] + NAD+ <=> trans-Dec-2-enoyl-[acp] + NADH + H+ (R04961, EC 1.3.1.9). Catalysed by enoyl-[acyl-carrier protein] reductase / trans-2-enoyl-CoA reductase (NAD+): PZ638_12880.
(17) Decanoyl-[acp] + Malonyl-[acyl-carrier protein] => 3-Oxododecanoyl-[acp]. Decanoyl-[acp] + Malonyl-[acyl-carrier protein] <=> 3-Oxododecanoyl-[acp] + CO2 + Acyl-carrier protein (R04963, EC 2.3.1.179, 2.3.1.41). Catalysed by 3-oxoacyl-[acyl-carrier-protein] synthase I: fabB, PZ638_13845; 3-oxoacyl-[acyl-carrier-protein] synthase II: fabF, PZ638_18300.
(18) 3-Oxododecanoyl-[acp] => (3R)-3-Hydroxydodecanoyl-[acyl-carrier protein]. (3R)-3-Hydroxydodecanoyl-[acyl-carrier protein] + NADP+ <=> 3-Oxododecanoyl-[acp] + NADPH + H+ (R04964, EC 1.1.1.100). Catalysed by 3-oxoacyl-[acyl-carrier protein] reductase: fabG, PZ638_18285.
(19) (3R)-3-Hydroxydodecanoyl-[acyl-carrier protein] => trans-Dodec-2-enoyl-[acp]. (3R)-3-Hydroxydodecanoyl-[acyl-carrier protein] <=> trans-Dodec-2-enoyl-[acp] + H2O (R04965, EC 4.2.1.59). Catalysed by 3-hydroxyacyl-[acyl-carrier protein] dehydratase / trans-2-decenoyl-[acyl-carrier protein] isomerase: fabA; 3-hydroxyacyl-[acyl-carrier-protein] dehydratase: fabZ.
(20) trans-Dodec-2-enoyl-[acp] => Dodecanoyl-[acyl-carrier protein]. Dodecanoyl-[acyl-carrier protein] + NAD+ <=> trans-Dodec-2-enoyl-[acp] + NADH + H+ (R04724, EC 1.3.1.9). Catalysed by enoyl-[acyl-carrier protein] reductase / trans-2-enoyl-CoA reductase (NAD+): PZ638_12880.
(21) Dodecanoyl-[acyl-carrier protein] + Malonyl-[acyl-carrier protein] => 3-Oxotetradecanoyl-[acp]. Dodecanoyl-[acyl-carrier protein] + Malonyl-[acyl-carrier protein] <=> 3-Oxotetradecanoyl-[acp] + CO2 + Acyl-carrier protein (R04726, EC 2.3.1.179, 2.3.1.41). Catalysed by 3-oxoacyl-[acyl-carrier-protein] synthase I: fabB, PZ638_13845; 3-oxoacyl-[acyl-carrier-protein] synthase II: fabF, PZ638_18300.
(22) 3-Oxotetradecanoyl-[acp] => (3R)-3-Hydroxytetradecanoyl-[acyl-carrier protein]. (3R)-3-Hydroxytetradecanoyl-[acyl-carrier protein] + NADP+ <=> 3-Oxotetradecanoyl-[acp] + NADPH + H+ (R04566, EC 1.1.1.100). Catalysed by 3-oxoacyl-[acyl-carrier protein] reductase: fabG, PZ638_18285.
(23) (3R)-3-Hydroxytetradecanoyl-[acyl-carrier protein] => trans-Tetradec-2-enoyl-[acp]. (3R)-3-Hydroxytetradecanoyl-[acyl-carrier protein] <=> trans-Tetradec-2-enoyl-[acp] + H2O (R04568, EC 4.2.1.59). Catalysed by 3-hydroxyacyl-[acyl-carrier protein] dehydratase / trans-2-decenoyl-[acyl-carrier protein] isomerase: fabA; 3-hydroxyacyl-[acyl-carrier-protein] dehydratase: fabZ.
(24) trans-Tetradec-2-enoyl-[acp] => Tetradecanoyl-[acp]. Tetradecanoyl-[acp] + NAD+ <=> trans-Tetradec-2-enoyl-[acp] + NADH + H+ (R04966, EC 1.3.1.9). Catalysed by enoyl-[acyl-carrier protein] reductase / trans-2-enoyl-CoA reductase (NAD+): PZ638_12880.
(25) Tetradecanoyl-[acp] + Malonyl-[acyl-carrier protein] => 3-Oxohexadecanoyl-[acp]. Tetradecanoyl-[acp] + Malonyl-[acyl-carrier protein] <=> 3-Oxohexadecanoyl-[acp] + CO2 + Acyl-carrier protein (R04968, EC 2.3.1.179, 2.3.1.41). Catalysed by 3-oxoacyl-[acyl-carrier-protein] synthase I: fabB, PZ638_13845; 3-oxoacyl-[acyl-carrier-protein] synthase II: fabF, PZ638_18300.
(26) 3-Oxohexadecanoyl-[acp] => (3R)-3-Hydroxypalmitoyl-[acyl-carrier protein]. (3R)-3-Hydroxypalmitoyl-[acyl-carrier protein] + NADP+ <=> 3-Oxohexadecanoyl-[acp] + NADPH + H+ (R04543, EC 1.1.1.100). Catalysed by 3-oxoacyl-[acyl-carrier protein] reductase: fabG, PZ638_18285.
(27) (3R)-3-Hydroxypalmitoyl-[acyl-carrier protein] => trans-Hexadec-2-enoyl-[acp]. (3R)-3-Hydroxypalmitoyl-[acyl-carrier protein] <=> trans-Hexadec-2-enoyl-[acp] + H2O (R04544, EC 4.2.1.59). Catalysed by 3-hydroxyacyl-[acyl-carrier protein] dehydratase / trans-2-decenoyl-[acyl-carrier protein] isomerase: fabA; 3-hydroxyacyl-[acyl-carrier-protein] dehydratase: fabZ.
(28) trans-Hexadec-2-enoyl-[acp] => Hexadecanoyl-[acp]. Hexadecanoyl-[acp] + NAD+ <=> trans-Hexadec-2-enoyl-[acp] + NADH + H+ (R04969, EC 1.3.1.9). Catalysed by enoyl-[acyl-carrier protein] reductase / trans-2-enoyl-CoA reductase (NAD+): PZ638_12880.

[beta-Oxidation (module M00087, complete in this genome)]
(1) Palmitoyl-CoA => trans-Hexadec-2-enoyl-CoA. Palmitoyl-CoA + FAD <=> trans-Hexadec-2-enoyl-CoA + FADH2 (R01279, EC 1.3.99.-). Catalysed by acyl-CoA dehydrogenase: fadE (PZ638_04330).
(2) trans-Hexadec-2-enoyl-CoA <=> (S)-3-Hydroxyhexadecanoyl-CoA. (S)-3-Hydroxyhexadecanoyl-CoA <=> trans-Hexadec-2-enoyl-CoA + H2O (R04738, EC 4.2.1.17). Catalysed by enoyl-CoA hydratase: paaF (PZ638_00875); 3-hydroxyacyl-CoA dehydrogenase / enoyl-CoA hydratase / 3-hydroxybutyryl-CoA epimerase: fadJ (PZ638_07875); 3-hydroxyacyl-CoA dehydrogenase / enoyl-CoA hydratase / 3-hydroxybutyryl-CoA epimerase / enoyl-CoA isomerase: fadB (PZ638_02765).
(3) (S)-3-Hydroxyhexadecanoyl-CoA <=> 3-Oxopalmitoyl-CoA. (S)-3-Hydroxyhexadecanoyl-CoA + NAD+ <=> 3-Oxopalmitoyl-CoA + NADH + H+ (R04737, EC 1.1.1.35). Catalysed by 3-hydroxyacyl-CoA dehydrogenase / enoyl-CoA hydratase / 3-hydroxybutyryl-CoA epimerase: fadJ; 3-hydroxyacyl-CoA dehydrogenase / enoyl-CoA hydratase / 3-hydroxybutyryl-CoA epimerase / enoyl-CoA isomerase: fadB.
(4) 3-Oxopalmitoyl-CoA <=> Tetradecanoyl-CoA + Acetyl-CoA. Tetradecanoyl-CoA + Acetyl-CoA <=> CoA + 3-Oxopalmitoyl-CoA (R03991, EC 2.3.1.16). Catalysed by acetyl-CoA acyltransferase: fadA (PZ638_02760), fadI (PZ638_07870).
(5) Tetradecanoyl-CoA => trans-Tetradec-2-enoyl-CoA. Tetradecanoyl-CoA + FAD <=> trans-Tetradec-2-enoyl-CoA + FADH2 (R03990, EC 1.3.99.-). Catalysed by acyl-CoA dehydrogenase: fadE.
(6) trans-Tetradec-2-enoyl-CoA <=> (S)-3-Hydroxytetradecanoyl-CoA. (S)-3-Hydroxytetradecanoyl-CoA <=> trans-Tetradec-2-enoyl-CoA + H2O (R04740, EC 4.2.1.17). Catalysed by enoyl-CoA hydratase: paaF; 3-hydroxyacyl-CoA dehydrogenase / enoyl-CoA hydratase / 3-hydroxybutyryl-CoA epimerase: fadJ; 3-hydroxyacyl-CoA dehydrogenase / enoyl-CoA hydratase / 3-hydroxybutyryl-CoA epimerase / enoyl-CoA isomerase: fadB.
(7) (S)-3-Hydroxytetradecanoyl-CoA <=> 3-Oxotetradecanoyl-CoA. (S)-3-Hydroxytetradecanoyl-CoA + NAD+ <=> 3-Oxotetradecanoyl-CoA + NADH (R04739, EC 1.1.1.35). Catalysed by 3-hydroxyacyl-CoA dehydrogenase / enoyl-CoA hydratase / 3-hydroxybutyryl-CoA epimerase: fadJ; 3-hydroxyacyl-CoA dehydrogenase / enoyl-CoA hydratase / 3-hydroxybutyryl-CoA epimerase / enoyl-CoA isomerase: fadB.
(8) 3-Oxotetradecanoyl-CoA <=> Lauroyl-CoA + Acetyl-CoA. Lauroyl-CoA + Acetyl-CoA <=> CoA + 3-Oxotetradecanoyl-CoA (R03858, EC 2.3.1.16). Catalysed by acetyl-CoA acyltransferase: fadA, fadI.
(9) Lauroyl-CoA => 2-trans-Dodecenoyl-CoA. Lauroyl-CoA + FAD <=> 2-trans-Dodecenoyl-CoA + FADH2 (R03857, EC 1.3.99.-). Catalysed by acyl-CoA dehydrogenase: fadE.
(10) 2-trans-Dodecenoyl-CoA <=> (S)-3-Hydroxydodecanoyl-CoA. (S)-3-Hydroxydodecanoyl-CoA <=> 2-trans-Dodecenoyl-CoA + H2O (R04170, EC 4.2.1.17). Catalysed by enoyl-CoA hydratase: paaF; 3-hydroxyacyl-CoA dehydrogenase / enoyl-CoA hydratase / 3-hydroxybutyryl-CoA epimerase: fadJ; 3-hydroxyacyl-CoA dehydrogenase / enoyl-CoA hydratase / 3-hydroxybutyryl-CoA epimerase / enoyl-CoA isomerase: fadB.
(11) (S)-3-Hydroxydodecanoyl-CoA <=> 3-Oxododecanoyl-CoA. (S)-3-Hydroxydodecanoyl-CoA + NAD+ <=> 3-Oxododecanoyl-CoA + NADH + H+ (R04741, EC 1.1.1.35). Catalysed by 3-hydroxyacyl-CoA dehydrogenase / enoyl-CoA hydratase / 3-hydroxybutyryl-CoA epimerase: fadJ; 3-hydroxyacyl-CoA dehydrogenase / enoyl-CoA hydratase / 3-hydroxybutyryl-CoA epimerase / enoyl-CoA isomerase: fadB.
(12) 3-Oxododecanoyl-CoA <=> Decanoyl-CoA + Acetyl-CoA. Decanoyl-CoA + Acetyl-CoA <=> CoA + 3-Oxododecanoyl-CoA (R04742, EC 2.3.1.16). Catalysed by acetyl-CoA acyltransferase: fadA, fadI.
(13) Decanoyl-CoA => trans-Dec-2-enoyl-CoA. Decanoyl-CoA + FAD <=> trans-Dec-2-enoyl-CoA + FADH2 (R04754, EC 1.3.99.-). Catalysed by acyl-CoA dehydrogenase: fadE.
(14) trans-Dec-2-enoyl-CoA <=> (S)-Hydroxydecanoyl-CoA. (S)-Hydroxydecanoyl-CoA <=> trans-Dec-2-enoyl-CoA + H2O (R04744, EC 4.2.1.17). Catalysed by enoyl-CoA hydratase: paaF; 3-hydroxyacyl-CoA dehydrogenase / enoyl-CoA hydratase / 3-hydroxybutyryl-CoA epimerase: fadJ; 3-hydroxyacyl-CoA dehydrogenase / enoyl-CoA hydratase / 3-hydroxybutyryl-CoA epimerase / enoyl-CoA isomerase: fadB.
(15) (S)-Hydroxydecanoyl-CoA <=> 3-Oxodecanoyl-CoA. Reaction R04743. No gene is listed for this step.
(16) 3-Oxodecanoyl-CoA <=> Octanoyl-CoA + Acetyl-CoA. Octanoyl-CoA + Acetyl-CoA <=> CoA + 3-Oxodecanoyl-CoA (R03778, EC 2.3.1.16). Catalysed by acetyl-CoA acyltransferase: fadA, fadI.
(17) Octanoyl-CoA => trans-Oct-2-enoyl-CoA. Octanoyl-CoA + FAD <=> trans-Oct-2-enoyl-CoA + FADH2 (R03777, EC 1.3.99.-). Catalysed by acyl-CoA dehydrogenase: fadE.
(18) trans-Oct-2-enoyl-CoA <=> (S)-3-Hydroxyoctanoyl-CoA. (S)-3-Hydroxyoctanoyl-CoA <=> trans-Oct-2-enoyl-CoA + H2O (R04746, EC 4.2.1.17). Catalysed by enoyl-CoA hydratase: paaF; 3-hydroxyacyl-CoA dehydrogenase / enoyl-CoA hydratase / 3-hydroxybutyryl-CoA epimerase: fadJ; 3-hydroxyacyl-CoA dehydrogenase / enoyl-CoA hydratase / 3-hydroxybutyryl-CoA epimerase / enoyl-CoA isomerase: fadB.
(19) (S)-3-Hydroxyoctanoyl-CoA <=> 3-Oxooctanoyl-CoA. (S)-3-Hydroxyoctanoyl-CoA + NAD+ <=> 3-Oxooctanoyl-CoA + NADH + H+ (R04745, EC 1.1.1.35). Catalysed by 3-hydroxyacyl-CoA dehydrogenase / enoyl-CoA hydratase / 3-hydroxybutyryl-CoA epimerase: fadJ; 3-hydroxyacyl-CoA dehydrogenase / enoyl-CoA hydratase / 3-hydroxybutyryl-CoA epimerase / enoyl-CoA isomerase: fadB.
(20) 3-Oxooctanoyl-CoA <=> Hexanoyl-CoA + Acetyl-CoA. Hexanoyl-CoA + Acetyl-CoA <=> CoA + 3-Oxooctanoyl-CoA (R04747, EC 2.3.1.16). Catalysed by acetyl-CoA acyltransferase: fadA, fadI.
(21) Hexanoyl-CoA => trans-Hex-2-enoyl-CoA. Hexanoyl-CoA + FAD <=> trans-Hex-2-enoyl-CoA + FADH2 (R04751, EC 1.3.99.-). Catalysed by acyl-CoA dehydrogenase: fadE.
(22) trans-Hex-2-enoyl-CoA <=> (S)-Hydroxyhexanoyl-CoA. (S)-Hydroxyhexanoyl-CoA <=> trans-Hex-2-enoyl-CoA + H2O (R04749, EC 4.2.1.17). Catalysed by enoyl-CoA hydratase: paaF; 3-hydroxyacyl-CoA dehydrogenase / enoyl-CoA hydratase / 3-hydroxybutyryl-CoA epimerase: fadJ; 3-hydroxyacyl-CoA dehydrogenase / enoyl-CoA hydratase / 3-hydroxybutyryl-CoA epimerase / enoyl-CoA isomerase: fadB.
(23) (S)-Hydroxyhexanoyl-CoA <=> 3-Oxohexanoyl-CoA. (S)-Hydroxyhexanoyl-CoA + NAD+ <=> 3-Oxohexanoyl-CoA + NADH + H+ (R04748, EC 1.1.1.35). Catalysed by 3-hydroxyacyl-CoA dehydrogenase / enoyl-CoA hydratase / 3-hydroxybutyryl-CoA epimerase: fadJ; 3-hydroxyacyl-CoA dehydrogenase / enoyl-CoA hydratase / 3-hydroxybutyryl-CoA epimerase / enoyl-CoA isomerase: fadB.
(24) 3-Oxohexanoyl-CoA <=> Butanoyl-CoA + Acetyl-CoA. Acetyl-CoA + Butanoyl-CoA <=> CoA + 3-Oxohexanoyl-CoA (R01177, EC 2.3.1.16, 2.3.1.9). Catalysed by acetyl-CoA C-acetyltransferase: PZ638_18195; acetyl-CoA acyltransferase: fadA, fadI.
(25) Butanoyl-CoA <=> Crotonoyl-CoA. Butanoyl-CoA + FAD <=> FADH2 + Crotonoyl-CoA (R01175, EC 1.3.99.-). Catalysed by acyl-CoA dehydrogenase: fadE.
(26) Crotonoyl-CoA <=> (S)-3-Hydroxybutanoyl-CoA. (S)-3-Hydroxybutanoyl-CoA <=> Crotonoyl-CoA + H2O (R03026, EC 4.2.1.17). Catalysed by enoyl-CoA hydratase: paaF; 3-hydroxyacyl-CoA dehydrogenase / enoyl-CoA hydratase / 3-hydroxybutyryl-CoA epimerase: fadJ; 3-hydroxyacyl-CoA dehydrogenase / enoyl-CoA hydratase / 3-hydroxybutyryl-CoA epimerase / enoyl-CoA isomerase: fadB.
(27) (S)-3-Hydroxybutanoyl-CoA <=> Acetoacetyl-CoA. (S)-3-Hydroxybutanoyl-CoA + NAD+ <=> Acetoacetyl-CoA + NADH + H+ (R01975, EC 1.1.1.35). Catalysed by 3-hydroxyacyl-CoA dehydrogenase / enoyl-CoA hydratase / 3-hydroxybutyryl-CoA epimerase: fadJ; 3-hydroxyacyl-CoA dehydrogenase / enoyl-CoA hydratase / 3-hydroxybutyryl-CoA epimerase / enoyl-CoA isomerase: fadB.
(28) Acetoacetyl-CoA <=> Acetyl-CoA. 2 Acetyl-CoA <=> CoA + Acetoacetyl-CoA (R00238, EC 2.3.1.16, 2.3.1.9). Catalysed by acetyl-CoA C-acetyltransferase: PZ638_18195; acetyl-CoA acyltransferase: fadA, fadI.

[Fatty acid biosynthesis, initiation (module M00082, complete in this genome)]
(1) Acetyl-CoA => Malonyl-CoA. ATP + Acetyl-CoA + HCO3- <=> ADP + Orthophosphate + Malonyl-CoA (R00742, EC 6.4.1.2). Catalysed by acetyl-CoA carboxylase, biotin carboxylase subunit: accC (PZ638_17105); acetyl-CoA carboxylase carboxyl transferase subunit alpha: accA (PZ638_10865), accA (PZ638_15845); acetyl-CoA carboxylase carboxyl transferase subunit beta: accD (PZ638_08035); acetyl-CoA carboxylase biotin carboxyl carrier protein: accB (PZ638_17100); acetyl-CoA/propionyl-CoA/long-chain acyl-CoA carboxylase, biotin carboxylase, biotin carboxyl carrier protein: PZ638_08395.
(2) Malonyl-CoA => Malonyl-[acyl-carrier protein]. Malonyl-CoA + Acyl-carrier protein <=> CoA + Malonyl-[acyl-carrier protein] (R01626, EC 2.3.1.39). Catalysed by [acyl-carrier-protein] S-malonyltransferase: fabD (PZ638_08985).
(3) From the substrate of step 1: Acetyl-CoA => Acetyl-[acyl-carrier protein]. Reaction R01624. No gene is listed for this step.
(4) Acetyl-[acyl-carrier protein] + Malonyl-[acyl-carrier protein] => Acetoacetyl-[acp]. Reaction R04355 (fabB, PZ638_13845, fabF, PZ638_18300), as in step 1 of module M00083.
Alternative to steps 3-4: Acetyl-CoA + Malonyl-[acyl-carrier protein] => Acetoacetyl-[acp]. Acetyl-CoA + Malonyl-[acyl-carrier protein] <=> Acetoacetyl-[acp] + CoA + CO2 (R10707, EC 2.3.1.180). Catalysed by 3-oxoacyl-[acyl-carrier-protein] synthase III: PZ638_08980, PZ638_17805.

[Further reactions]
Hexadecanoic acid => Palmitoyl-CoA. ATP + Hexadecanoic acid + CoA <=> AMP + Palmitoyl-CoA + Diphosphate (R01280, EC 6.2.1.3). Catalysed by long-chain-fatty-acid---CoA ligase: PZ638_06045, fadD (PZ638_11400).
Hexadecanoyl-[acp] => 3-Oxostearoyl-[acp]. Hexadecanoyl-[acp] + Malonyl-[acyl-carrier protein] <=> 3-Oxostearoyl-[acp] + Acyl-carrier protein + CO2 (R07762, EC 2.3.1.179, 2.3.1.41). Catalysed by 3-oxoacyl-[acyl-carrier-protein] synthase I: fabB, PZ638_13845; 3-oxoacyl-[acyl-carrier-protein] synthase II: fabF, PZ638_18300.
3-Oxostearoyl-[acp] => (3R)-3-Hydroxyoctadecanoyl-[acyl-carrier protein]. 3-Oxostearoyl-[acp] + NADPH + H+ <=> (3R)-3-Hydroxyoctadecanoyl-[acyl-carrier protein] + NADP+ (R07763, EC 1.1.1.100). Catalysed by 3-oxoacyl-[acyl-carrier protein] reductase: fabG, PZ638_18285.
(3R)-3-Hydroxyoctadecanoyl-[acyl-carrier protein] => (2E)-Octadecenoyl-[acp]. (3R)-3-Hydroxyoctadecanoyl-[acyl-carrier protein] <=> (2E)-Octadecenoyl-[acp] + H2O (R07764, EC 2.3.1.-, 4.2.1.-). Catalysed by 3-hydroxyacyl-[acyl-carrier-protein] dehydratase: fabZ.

[Modules complete in this genome]
beta-Oxidation, acyl-CoA synthesis (M00086)
Fatty acid biosynthesis, initiation (M00082)
Fatty acid biosynthesis, elongation (M00083)
beta-Oxidation (M00087)

[Related pathways]
Citrate cycle (TCA cycle)
